Terpenoid backbone biosynthesis in Flavobacterium branchiophilum (strain FL-15)
Subsystem of Path2Models BMID000000141717, a genome-scale metabolic model of Flavobacterium branchiophilum (strain FL-15). It holds 15 reactions and 18 genes.
The model assigns no subsystems; reactions are grouped by the KEGG pathway of their KEGG reaction, so a group may be only a fragment of its pathway. Arrows are two-way because the pipeline did not curate directions.

reaction | equation | compartment | EC | gene rule | PMID
acetyl-CoA:acetoacetyl-CoA C-acetyltransferase (thioester-hydrolysing, carboxymethyl-forming) | H(+) + CoA + (3S)-3-hydroxy-3-methylglutaryl-CoA(5-) <-> acetoacetyl-CoA(4-) + H2O + acetyl-CoA(4-) | intracellular | 2.3.3.10, 4.1.3.5 | FBFL15_1541 | -
Acetyl-CoA:acetyl-CoA C-acetyltransferase | CoA + acetoacetyl-CoA(4-) <-> 2 acetyl-CoA(4-) | intracellular | 2.3.1.16, 2.3.1.9 | FBFL15_1291 | -
1-Deoxy-D-xylulose-5-phosphate pyruvate-lyase (carboxylating) | H(+) + pyruvate + D-glyceraldehyde 3-phosphate <-> CO(2) + 1-deoxy-D-xylulose 5-phosphate(2-) | intracellular | 2.2.1.7 | FBFL15_3073 or MetaCyc_GHGD_3073_MONOMER | -
ATP:(R)-5-diphosphomevalonate carboxy-lyase (adding ATP; isopentenyl-diphosphate-forming) | H(+) + CO(2) + ADP + Isopentenyl diphosphate + phosphate <-> ATP + (R)-Mevalonate-5-diphosphate | intracellular | 4.1.1.33 | FBFL15_2226 or MetaCyc_GHGD_2226_MONOMER | -
ATP:(R)-5-phosphomevalonate phosphotransferase | (R)-Mevalonate-5-diphosphate + ADP <-> H(+) + ATP + (R)-5-phosphonatomevalonate(3-) | intracellular | 2.7.4.2 | - | -
ATP:(R)-mevalonate 5-phosphotransferase | H(+) + (R)-5-phosphonatomevalonate(3-) + ADP <-> ATP + (R)-mevalonate | intracellular | 2.7.1.36 | FBFL15_2225 or MetaCyc_GHGD_2225_MONOMER | -
(R)-Mevalonate:NAD+ oxidoreductase (CoA-acetylating) | 2 H(+) + 2 NADH(2-) + (3S)-3-hydroxy-3-methylglutaryl-CoA(5-) <-> CoA + (R)-mevalonate + 2 NAD(+) | intracellular | 1.1.1.88 | FBFL15_0427 or MetaCyc_GHGD_427_MONOMER | -
(R)-Mevalonate:NADP+ oxidoreductase (CoA acylating) | 2 H(+) + (3S)-3-hydroxy-3-methylglutaryl-CoA(5-) + 2 NADPH <-> CoA + (R)-mevalonate + 2 NADP(+) | intracellular | 1.1.1.34 | FBFL15_0427 or MetaCyc_GHGD_427_MONOMER | -
2-trans,6-trans-farnesol:NADP+ 1-oxidoreductase | H(+) + (2E,6E)-farnesal + NADPH <-> (2E,6E)-farnesol + NADP(+) | intracellular | 1.1.1.216 | - | -
Isopentenyl-diphosphate delta3-delta2-isomerase | Dimethylallyl diphosphate <-> Isopentenyl diphosphate | intracellular | 5.3.3.2 | FBFL15_0411 or MetaCyc_GHGD_411_MONOMER | -
GPPSYN-RXN | Dimethylallyl diphosphate + Isopentenyl diphosphate <-> Geranyl diphosphate + diphosphate(3-) | intracellular | 2.5.1.1, 2.5.1.10, 2.5.1.29 | FBFL15_0317 or MetaCyc_GHGD_1688_MONOMER or MetaCyc_GHGD_2224_MONOMER | -
Geranyl-diphosphate:isopentenyl-diphosphate geranyltrans-transferase | Geranyl diphosphate + Isopentenyl diphosphate <-> diphosphate(3-) + Farnesyl diphosphate | intracellular | 2.5.1.1, 2.5.1.10, 2.5.1.29 | FBFL15_0317 or MetaCyc_GHGD_1688_MONOMER or MetaCyc_GHGD_2224_MONOMER | -
(2E,6E)-farnesyl-diphosphate:isopentenyl-diphosphate cistransferase (adding 8 isopentenyl units) | Farnesyl diphosphate + 8 Isopentenyl diphosphate <-> 8 diphosphate(3-) + Undecaprenyl diphosphate | intracellular | 2.5.1.31 | FBFL15_2219 or MetaCyc_GHGD_2219_MONOMER | -
trans,trans-Farnesyl-diphosphate:isopentenyl-diphosphate farnesyltranstransferase | Farnesyl diphosphate + Isopentenyl diphosphate <-> diphosphate(3-) + Geranylgeranyl diphosphate | intracellular | 2.5.1.29 | FBFL15_0317 | -
(2E,6E)-farnesyl-diphosphate:isopentenyl-diphosphate farnesyltranstransferase (adding 5 isopentenyl units) | Farnesyl diphosphate + 5 Isopentenyl diphosphate <-> 5 diphosphate(3-) + all-trans-Octaprenyl diphosphate | intracellular | 2.5.1.90 | FBFL15_2373 | -